One subsystem of Lactobacillus plantarum strain RI-191 (Tjmoutinho/Lactobacillus), a genome-scale metabolic model of Lactiplantibacillus plantarum: 3 reactions and 4 genes.
The model file names no subsystems; reactions are grouped by the subsystem or pathway that their identifiers have in BiGG, VMH, KEGG or MetaCyc, so a group may be only a fragment of its pathway.

reaction | equation | compartment | EC | gene rule | PMID
2-phenylacetamide amidohydrolase | H2O + H+ + 2-Phenylacetamide <=> NH3 + PACT | cytosol | 3.5.1.4 | 1590_._621_._peg_._2495 | -
acetaldehyde:NAD+ oxidoreductase (CoA-acetylating) | NAD + CoA + Acetaldehyde <=> NADH + Acetyl-CoA + H+ | cytosol | 1.2.1.10 | 1590_._621_._peg_._1205 or 1590_._621_._peg_._1793 | -
L-Phenylalanine:2-oxoglutarate aminotransferase | 2-Oxoglutarate + L-Phenylalanine <=> L-Glutamate + Phenylpyruvate | cytosol | 2.6.1.1, 2.6.1.5, 2.6.1.57 | 1590_._621_._peg_._2133 | -

Genes: 1590_._621_._peg_._2495, 1590_._621_._peg_._1205, 1590_._621_._peg_._1793, 1590_._621_._peg_._2133

Subsystem: Phenylalanine metabolism